EMBL GEMs Caulobacter crescentus NA1000: Amino acids and related molecules
Organism: Caulobacter crescentus NA1000
7 reactions and 5 genes.
The model file names no subsystems; reactions are grouped by the subsystem or pathway that their identifiers have in BiGG, VMH, KEGG or MetaCyc, so a group may be only a fragment of its pathway.

reaction | equation | compartment | EC | gene rule | PMID
Dihydroxy acid dehydratase  2 3 dihydroxy 3 methylpentanoate | (R)-2,3-Dihydroxy-3-methylpentanoate => H2O + R 2 Oxo 3 methylpentanoate | cytosol | - | xylD [YP_002516235_1] | -
Isoleucine dehydrogenase | H2O + L-Isoleucine + NAD+ <=> H+ + NADH + Ammonium + R 2 Oxo 3 methylpentanoate | cytosol | 1.4.1.20, 1.4.1.9 | CCNA_02164 [YP_002517537_1] | -
Imidazole glycerol 3 phosphate synthase | L-Glutamine + 5-[(5-phospho-1-deoxyribulos-1-ylamino)methylideneamino]-1-(5-phosphoribosyl)imidazole-4-carboxamide => 5-Amino-1-(5-Phospho-D-ribosyl)imidazole-4-carboxamide + D-erythro-1-(Imidazol-4-yl)glycerol 3-phosphate + L-Glutamate + 2 H+ | cytosol | 2.4.2.-, 4.1.3.-, 4.3.2. | CCNA_03853 [YP_002519226_1] | -
Histidinol phosphate transaminase | L-Glutamate + 3-(Imidazol-4-yl)-2-oxopropyl phosphate => 2-Oxoglutarate + H+ + L-Histidinol phosphate | cytosol | 2.6.1.9 | CCNA_02306 [YP_002517679_1] | -
5 deoxyribos 5 ylhomocysteinase | H2O + S-Ribosyl-L-homocysteine => L-Homocysteine + D-Ribose | cytosol | 4.4.1.21 | - | -
L methionine S oxide reductase  trdrd | Reduced thioredoxin + L Methionine S oxide => H2O + L-Methionine + Oxidized thioredoxin | cytosol | 1.8.4.13, 1.8.4.14 | CCNA_01091 [YP_002516464_1] | -
L methionine S oxide reductase  H2O2 | Hydrogen peroxide + L-Methionine => H2O + L Methionine S oxide | cytosol | - | CCNA_01091 [YP_002516464_1] | -

Genes: xylD, CCNA_02306, CCNA_03853, CCNA_02164, CCNA_01091